One subsystem of SRR9222089.asm1 (Gibbons-Lab/2021_microbiome_course_data), a genome-scale metabolic model of an organism or community that the file does not name: 5 reactions and 10 genes.
The model file names no subsystems; reactions are grouped by the subsystem or pathway that their identifiers have in BiGG, VMH, KEGG or MetaCyc, so a group may be only a fragment of its pathway.

- Fumarate + Menaquinol 6 → Menaquinone 6 + Succinate in the cytosol. FRD5 (EC 1.3.99.1), encoded by k141_339_30.
- 2-Oxoglutarate + CoA + Oxidized ferredoxin → H+ + CO2 + Reduced ferredoxin + Succinyl-CoA in the cytosol. 2-oxoglutarate synthase (rev) (EC 1.2.7.3), encoded by k141_448_40 and k141_448_41.
- ATP + Bicarbonate + Pyruvate → ADP + H+ + Oxaloacetate + Phosphate in the cytosol. Pyruvate carboxylase (EC 6.4.1.1), encoded by k141_373_218 or k141_530_43 or k141_550_191 or (k141_530_43 and k141_550_192).
- Dihydrolipoamide + NAD+ → H+ + Lipoamide + NADH in the cytosol. Pyruvate dehydrogenase (dihydrolipoamide dehydrogenase) reversible (EC 1.8.1.4), encoded by k141_339_49 or k141_349_107 or k141_349_149.
- 2-Oxoglutarate + H+ + Lipoamide ⇌ CO2 + S Succinyldihydrolipoamide in the cytosol. Oxoglutarate dehydrogenase (lipoamide) (EC 1.2.4.2), no gene assigned.

Subsystem: TCA cycle